Citrate cycle (TCA cycle) - Clostridium botulinum A Hall
KEGG pathway cbh00020
Organism: Clostridium botulinum A Hall (Prokaryotes > Bacteria > Clostridia > Clostridium)
The steps and any description are KEGG's general ones. This genome's genes are matched to them by orthology.
Only part of this genome's gene assignments is listed here.
Class: Metabolism > Carbohydrate metabolism

The citrate cycle (TCA cycle, Krebs cycle) is an important aerobic pathway for the final steps of the oxidation of carbohydrates and fatty acids. The cycle starts with acetyl-CoA, the activated form of acetate, derived from glycolysis and pyruvate oxidation for carbohydrates and from beta oxidation of fatty acids. The two-carbon acetyl group in acetyl-CoA is transferred to the four-carbon compound of oxaloacetate to form the six-carbon compound of citrate. In a series of reactions two carbons in citrate are oxidized to CO2 and the reaction pathway supplies NADH for use in the oxidative phosphorylation and other metabolic processes. The pathway also supplies important precursor metabolites including 2-oxoglutarate. At the end of the cycle the remaining four-carbon part is transformed back to oxaloacetate. According to the genome sequence data, many organisms seem to lack genes for the full cycle, but contain genes for specific segments.

Citrate cycle, first carbon oxidation, oxaloacetate => 2-oxoglutarate (module M00010, complete in this genome):
1) Oxaloacetate + Acetyl-CoA <=> Citrate. Citrate + CoA <=> Acetyl-CoA + H2O + Oxaloacetate (R00351, EC 2.3.3.3). Catalysed by citrate (Re)-synthase: CLC_0483.
2) Citrate <=> Isocitrate. Citrate <=> cis-Aconitate + H2O (R01325, EC 4.2.1.3). Catalysed by aconitate hydratase A / 2-methylisocitrate dehydratase: CLC_0484. Then: Isocitrate <=> cis-Aconitate + H2O (R01900, EC 4.2.1.3). Catalysed by aconitate hydratase A / 2-methylisocitrate dehydratase: CLC_0484. Alternatively: Citrate <=> Isocitrate (R01324, EC 4.2.1.3). Catalysed by aconitate hydratase A / 2-methylisocitrate dehydratase: CLC_0484.
3) Isocitrate <=> 2-Oxoglutarate. Isocitrate + NAD+ <=> 2-Oxoglutarate + CO2 + NADH + H+ (R00709, EC 1.1.1.41). Catalysed by isocitrate dehydrogenase (NAD+): CLC_0485.

Pyruvate oxidation, pyruvate => acetyl-CoA (module M00307, complete in this genome):
1) Pyruvate + Thiamin diphosphate => 2-(alpha-Hydroxyethyl)thiamine diphosphate. Reaction R00014.
2) 2-(alpha-Hydroxyethyl)thiamine diphosphate + Enzyme N6-(lipoyl)lysine => [Dihydrolipoyllysine-residue acetyltransferase] S-acetyldihydrolipoyllysine + Thiamin diphosphate. Reaction R03270.
3) [Dihydrolipoyllysine-residue acetyltransferase] S-acetyldihydrolipoyllysine <=> Acetyl-CoA + Enzyme N6-(dihydrolipoyl)lysine. Acetyl-CoA + Enzyme N6-(dihydrolipoyl)lysine <=> CoA + [Dihydrolipoyllysine-residue acetyltransferase] S-acetyldihydrolipoyllysine (R02569, EC 2.3.1.12). Catalysed by pyruvate dehydrogenase E2 component (dihydrolipoyllysine-residue acetyltransferase): acoC (CLC_1659).
- Alternative to steps 1-3: Pyruvate => Acetyl-CoA. Pyruvate + CoA + NAD+ <=> Acetyl-CoA + CO2 + NADH + H+ (R00209, EC 1.2.1.104). Catalysed by dihydrolipoyl dehydrogenase: CLC_0754, acoL (CLC_1660); pyruvate dehydrogenase E2 component (dihydrolipoyllysine-residue acetyltransferase): acoC. Alternatively: 2 Reduced ferredoxin + Acetyl-CoA + CO2 + 2 H+ <=> 2 Oxidized ferredoxin + Pyruvate + CoA (R01196, EC 1.2.7.1, 1.2.7.11). Catalysed by 2-oxoglutarate/2-oxoacid ferredoxin oxidoreductase subunit alpha: CLC_3367; 2-oxoglutarate/2-oxoacid ferredoxin oxidoreductase subunit beta: CLC_3366B; pyruvate-ferredoxin/flavodoxin oxidoreductase: CLC_1235, CLC_2634. Alternatively: Pyruvate + CoA + Oxidized flavodoxin <=> Acetyl-CoA + CO2 + Reduced flavodoxin (R10866, EC 1.2.8.1). Catalysed by pyruvate-ferredoxin/flavodoxin oxidoreductase: CLC_1235, CLC_2634.
4) Enzyme N6-(dihydrolipoyl)lysine <=> Enzyme N6-(lipoyl)lysine. Enzyme N6-(dihydrolipoyl)lysine + NAD+ <=> Enzyme N6-(lipoyl)lysine + NADH + H+ (R07618, EC 1.8.1.4). Catalysed by dihydrolipoyl dehydrogenase: CLC_0754, acoL.

Citrate cycle (TCA cycle, Krebs cycle) (module M00009, partly present):
1) Acetyl-CoA + Oxaloacetate <=> Citrate. Reaction R00351 (CLC_0483), as in step 1 of module M00010.
2) Citrate <=> Isocitrate. Reaction R01325 (CLC_0484), as in step 2 of module M00010. Then: Reaction R01900 (CLC_0484), as in step 2 of module M00010. Alternatively: Reaction R01324 (CLC_0484), as in step 2 of module M00010.
3) Isocitrate <=> 2-Oxoglutarate. Reaction R00709 (CLC_0485), as in step 3 of module M00010.
4) 2-Oxoglutarate + Enzyme N6-(lipoyl)lysine => [Dihydrolipoyllysine-residue succinyltransferase] S-succinyldihydrolipoyllysine. Reaction R00621 then R03316 or R01700.
5) [Dihydrolipoyllysine-residue succinyltransferase] S-succinyldihydrolipoyllysine <=> Succinyl-CoA + Enzyme N6-(dihydrolipoyl)lysine. Reaction R02570.
6) Enzyme N6-(dihydrolipoyl)lysine <=> Enzyme N6-(lipoyl)lysine. Reaction R07618 (CLC_0754, acoL), as in step 4 of module M00307.
- Alternative to steps 4-5: 2-Oxoglutarate <=> Succinyl-CoA. 2 Reduced ferredoxin + Succinyl-CoA + CO2 + 2 H+ <=> 2 Oxidized ferredoxin + 2-Oxoglutarate + CoA (R01197, EC 1.2.7.11, 1.2.7.3). Catalysed by 2-oxoglutarate/2-oxoacid ferredoxin oxidoreductase subunit alpha: CLC_3367; 2-oxoglutarate/2-oxoacid ferredoxin oxidoreductase subunit beta: CLC_3366B; 2-oxoglutarate ferredoxin oxidoreductase subunit delta: CLC_3368.
7) Succinyl-CoA <=> Succinate. Reaction R00405 or R00432 or R00727 or R10343.
8) Succinate <=> Fumarate. Reaction R02164.
9) Fumarate <=> (S)-Malate. (S)-Malate <=> Fumarate + H2O (R01082, EC 4.2.1.2). Catalysed by fumarate hydratase subunit alpha: CLC_3386; fumarate hydratase subunit beta: CLC_3385.
10) (S)-Malate => Oxaloacetate. Reaction R00342 or R00361.

Further reactions:
- Pyruvate => Oxaloacetate. ATP + Pyruvate + HCO3- <=> ADP + Orthophosphate + Oxaloacetate (R00344, EC 6.4.1.1). Catalysed by pyruvate carboxylase: pyc (CLC_3254).

Modules complete in this genome:
- Citrate cycle, first carbon oxidation, oxaloacetate => 2-oxoglutarate (M00010)
- Pyruvate oxidation, pyruvate => acetyl-CoA (M00307)
